P. pastoris model iMT1026 v3 (27410/group-assignment-2021-group-8-malonic-acid-in-k-phaffii): Threonine and Lysine Metabolism
Organism: Komagataella phaffii GS115
30 reactions and 20 genes.

reaction | equation | compartment | EC | gene rule | PMID
4-Hydroxy-L-threonine synthase | H2O + O-Phospho-4-hydroxy-L-threonine -> Phosphate + 4-Hydroxy-L-threonine | cytosol | 4.2.3, 4.2.3.1 | PAS_chr2-1_0269 | -
L-allo-threonine dehydrogenase | NADP + L-Allo-threonine <-> H+ + NADPH + L-2-Amino-3-oxobutanoate | cytosol | 1.1.1.381 | PAS_chr3_0349 | -
L-2-amino-3-oxobutanoate decarboxylation (spontaneous) | H+ + L-2-Amino-3-oxobutanoate -> CO2 + Aminoacetone | cytosol | 1.1.1.381 | - | -
L-allo-Threonine Aldolase | L-Allo-threonine -> Glycine + Acetaldehyde | cytosol | 4.1.2.5 | PAS_chr4_0112 | -
L-threonine deaminase, mitochondrial | L-Threonine -> Ammonium + 2-Oxobutanoate | mitochondria | 4.3.1.19 | PAS_chr1-4_0243 | -
histone-lysine N-methyltransferase, nuclear | S-Adenosyl-L-methionine + Protein lysine -> S-Adenosyl-L-homocysteine + Protein N6-methyl-L-lysine | cytosol | 2.1.1.43, 2.1.1.59, 2.1.1.60 | PAS_chr1-4_0287 or PAS_chr2-2_0494 or PAS_chr3_1133 | -
histone-lysine N-methyltransferase, nuclear | S-Adenosyl-L-methionine + Protein N6-methyl-L-lysine -> S-Adenosyl-L-homocysteine + Protein N6,N6-dimethyl-L-lysine | cytosol | 2.1.1.43 | PAS_chr2-2_0494 or PAS_chr3_1133 | -
histone-lysine N-methyltransferase, nuclear | S-Adenosyl-L-methionine + Protein N6,N6-dimethyl-L-lysine -> S-Adenosyl-L-homocysteine + Protein N6,N6,N6-trimethyl-L-lysine | cytosol | 2.1.1.43 | PAS_chr2-2_0494 or PAS_chr3_1133 | -
Hydrolases | 2 H2O + Protein N6,N6,N6-trimethyl-L-lysine -> N6,N6,N6-Trimethyl-L-lysine + 2 Protein | cytosol | 3.4.-.- | PAS_chr1-4_0187 or PAS_chr4_0874 | -
trimethyllysine dioxygenase | 2-Oxoglutarate + Oxygen + N6,N6,N6-Trimethyl-L-lysine -> H+ + CO2 + Succinate + 3-Hydroxy-N6,N6,N6-trimethyl-L-lysine | cytosol | 1.14.11.8 | - | -
glycine hydroxymethyltransferase | H+ + 3-Hydroxy-N6,N6,N6-trimethyl-L-lysine -> Glycine + 4-Trimethylammoniobutanal | cytosol | 4.1.2.- | - | -
4-trimethylaminobutyraldehyde dehydrogenase | H2O + NAD+ + 4-Trimethylammoniobutanal -> 2 H+ + NADH + 4-Trimethylammoniobutanoate | cytosol | 1.2.1.3 | - | -
4-Trimethylammoniobutanoate,2-oxoglutarate:oxygen oxidoreductase (3-hydroxylating) | 2-Oxoglutarate + Oxygen + 4-Trimethylammoniobutanoate -> CO2 + Succinate + Carnitine | cytosol | 1.14.11.1 | PAS_chr1-1_0127 or PAS_chr1-4_0675 | -
2-oxoadipate dehydrogenase complex | NAD+ + CoA + 2-Oxoadipate -> CO2 + NADH + Glutaryl-CoA | cytosol | 1.2.4.2, 1.8.1.4, 2.3.1.61 | PAS_chr2-1_0089 or PAS_chr1-3_0094 | -
glutaryl-CoA dehydrogenase (citosol) | NAD+ + Glutaryl-CoA -> CO2 + NADH + Crotonoyl-CoA | cytosol | 1.3.99.7 | - | -
3-hydroxyacyl-CoA dehydratase (3-hydroxybutanoyl-CoA) | H2O + Crotonoyl-CoA -> (S)-3-Hydroxybutanoyl-CoA | cytosol | 4.2.1.17 | - | -
3-hydroxyacyl-CoA dehydrogenase (acetoacetyl-CoA) | NAD+ + (S)-3-Hydroxybutanoyl-CoA -> H+ + NADH + Acetoacetyl-CoA | cytosol | 1.1.1.35 | - | -
2-aminoadipate transaminase | L-Glutamate + 2-Oxoadipate <-> 2-Oxoglutarate + L-2-Aminoadipate | cytosol | 2.6.1.39 | PAS_chr1-4_0608 | -
L-aminoadipate-semialdehyde dehydrogenase (NADH) | H+ + ATP + NADH + L-2-Aminoadipate -> Diphosphate + NAD+ + AMP + L-2-Aminoadipate 6-semialdehyde | cytosol | 1.2.1.31 | PAS_chr1-4_0153 | -
L-aminoadipate-semialdehyde dehydrogenase (NADH) | H2O + NAD+ + L-2-Aminoadipate 6-semialdehyde -> 2 H+ + NADH + L-2-Aminoadipate | cytosol | 1.2.1.31 | PAS_chr1-4_0153 | -
L-aminoadipate-semialdehyde dehydrogenase (NADPH) | H+ + ATP + NADPH + L-2-Aminoadipate -> Diphosphate + AMP + NADP + L-2-Aminoadipate 6-semialdehyde | cytosol | 1.2.1.31 | PAS_chr1-4_0153 | -
saccharopine dehydrogenase (NADP, L-glutamate forming) | H+ + L-Glutamate + NADPH + L-2-Aminoadipate 6-semialdehyde <-> H2O + NADP + L-Saccharopine | cytosol | 1.5.1.10 | PAS_chr3_0528 | -
saccharopine dehydrogenase (NAD, L-lysine forming) | H2O + NAD+ + L-Saccharopine <-> H+ + 2-Oxoglutarate + NADH + L-Lysine | cytosol | 1.5.1.7 | PAS_chr1-1_0447 | -
2-methylcitrate dehydratase, mitochondrial | Homocitrate <-> H2O + But-1-ene-1,2,4-tricarboxylate | mitochondria | 4.2.1.36 | PAS_chr4_0795 | -
homoacontinate hydratase, mitochondrial | H2O + But-1-ene-1,2,4-tricarboxylate <-> Homoisocitrate | mitochondria | 4.2.1.36 | PAS_chr4_0795 | -
homoisocitrate dehydrogenase | NAD+ + Homoisocitrate <-> H+ + NADH + Oxaloglutarate | mitochondria | 1.1.1.155 | PAS_chr2-2_0168 | -
non-enzymatic reaction | H+ + Oxaloglutarate <-> CO2 + 2-Oxoadipate | mitochondria | 1.1.1.286, 1.1.1.87 | - | -
threonine synthase | H2O + O-Phospho-L-homoserine -> Phosphate + L-Threonine | cytosol | 4.2.3.1 | PAS_chr2-1_0269 | -
Threonine aldolase | L-Threonine -> Glycine + Acetaldehyde | cytosol | 4.1.2.5 | PAS_chr4_0112 | -
L-threonine deaminase | L-Threonine -> Ammonium + 2-Oxobutanoate | cytosol | 4.3.1.19 | PAS_chr1-4_0243 or PAS_chr2-2_0408 | -

Genes: PAS_chr1-4_0153, PAS_chr2-1_0269, PAS_chr3_0349, PAS_chr2-2_0168, PAS_chr4_0112, PAS_chr1-4_0243, PAS_chr1-1_0127, PAS_chr1-4_0675, PAS_chr1-4_0287, PAS_chr2-2_0494, PAS_chr3_1133, PAS_chr2-1_0089, PAS_chr1-3_0094, PAS_chr1-4_0187, PAS_chr4_0874, PAS_chr1-4_0608, PAS_chr4_0795, PAS_chr3_0528, PAS_chr1-1_0447, PAS_chr2-2_0408